Carbapenem biosynthesis - Haemophilus influenzae F3031 (nontypeable)
KEGG pathway hif00332
Organism: Haemophilus influenzae F3031 (nontypeable) (Prokaryotes > Bacteria > other Gammaproteobacteria > Haemophilus)
The steps and any description are KEGG's general ones. This genome's genes are matched to them by orthology.
Class: Metabolism > Biosynthesis of other secondary metabolites

[Reactions]
* L-Glutamate => L-Glutamyl 5-phosphate. ATP + L-Glutamate <=> ADP + L-Glutamyl 5-phosphate (R00239, EC 2.7.2.11). Catalysed by glutamate 5-kinase: HIBPF_14120.
* L-Glutamyl 5-phosphate => L-Glutamate 5-semialdehyde. L-Glutamate 5-semialdehyde + Orthophosphate + NADP+ <=> L-Glutamyl 5-phosphate + NADPH + H+ (R03313, EC 1.2.1.41). Catalysed by glutamate-5-semialdehyde dehydrogenase: HIBPF_06140.
